Pyrimidine metabolism in Clostridium butyricum KNU L09
Subsystem of EMBL GEMs Clostridium butyricum KNU L09, a genome-scale metabolic model of Clostridium butyricum KNU L09. It holds 5 reactions and 5 genes.
The model file names no subsystems; reactions are grouped by the subsystem or pathway that their identifiers have in BiGG, VMH, KEGG or MetaCyc, so a group may be only a fragment of its pathway.

1. DCMP deaminase (DCMPDA), EC 3.5.4.12
   DCMP + H+ + H2O <=> DUMP + Ammonium  (cytosol)
   Genes: FF104_RS15790 [WP_002582296_1]

2. DCTP deaminase (DCTPD2), EC 3.5.4.13
   CTP + H+ + H2O => Ammonium + UTP  (cytosol)
   Genes: WP_002579132.1

3. Pyrimidine-nucleoside phosphorylase (cytosine) (PYNP1), EC 2.4.2.2
   Cytosine + Alpha-D-Ribose 1-phosphate => Cytidine + Phosphate  (cytosol)
   Genes: WP_027636828.1

4. ITP:cytidine 5'-phosphotransferase (ITCY), EC 2.7.1.48
   Cytidine + ITP => CMP + H+ + IDP  (cytosol)
   Genes: udk [WP_002580658_1]

5. Uridine kinase (ITP:Uridine) (URIK3), EC 2.7.1.48
   ITP + Uridine => H+ + IDP + UMP  (cytosol)
   Genes: udk [WP_002580658_1] or WP_058146599.1